bsubtilis (hollowjellyfish0405/GEM-Analysis-gapseq-AlphaGEM-Zebrafish): flavonoid biosynthesis
Organism: an organism or community that the file does not name
6 reactions and 4 genes.

reaction | equation | compartment | EC | gene rule | PMID
rxn01179_c0: Malonyl-CoA:4-Coumaroyl-CoA malonyltransferase(cyclizing) | 3 H+ + 3 Malonyl-CoA + 4-Coumaroyl-CoA => 3 CO2 + 4 CoA + Isosalipurpol | cytosol | 2.3.1.74, 2.3.1.120 | sp_P54157_P54157 | -
rxn01571_c0: Ferulate:CoA ligase (AMP-forming) | ATP + CoA + Ferulate => PPi + H+ + AMP + Feruloyl-CoA | cytosol | 6.2.1.34 | sp_O31826_O31826 or sp_P23971_P23971 or sp_P96575_P96575 | -
rxn07779_c0: malonyl-CoA:feruloyl-CoA malonyltransferase (cyclizing) | 3 H+ + 3 Malonyl-CoA + Feruloyl-CoA => 3 CO2 + 4 CoA + Homoeriodictyol chalcone | cytosol | 2.3.1.74, 2.3.1.120 | sp_P54157_P54157 | -
rxn07219_c0: malonyl-CoA:4-coumaroyl-CoA malonyltransferase (cyclizing, reducing) | 4 H+ + NADPH + 3 Malonyl-CoA + 4-Coumaroyl-CoA => H2O + 3 CO2 + NADP + 4 CoA + Isoliquiritigenin | cytosol | 2.3.1.74, 2.3.1.120 | sp_P54157_P54157 | -
rxn07777_c0: malonyl-CoA:cinnamoyl-CoA malonyltransferase (cyclizing) | 3 H+ + 3 Malonyl-CoA + Cinnamoyl-CoA => 3 CO2 + 4 CoA + Pinocembrin chalcone | cytosol | 2.3.1.74, 2.3.1.120 | sp_P54157_P54157 | -
rxn07778_c0: malonyl-CoA:caffeoyl-CoA malonyltransferase (cyclizing) | 3 H+ + 3 Malonyl-CoA + Caffeoyl-CoA => 3 CO2 + 4 CoA + Eriodictyol chalcone | cytosol | 2.3.1.74, 2.3.1.120 | sp_P54157_P54157 | -

Genes: sp_P54157_P54157, sp_O31826_O31826, sp_P23971_P23971, sp_P96575_P96575